KBase model GCF_000969765.1, a genome-scale metabolic model of Mycoplasmopsis synoviae ATCC 25204: subsystems with one or two reactions
The model file names no subsystems; reactions are grouped by the subsystem or pathway that their identifiers have in BiGG, VMH, KEGG or MetaCyc, so a group may be only a fragment of its pathway.

Methane metabolism
- ATP + D-fructose-6-phosphate ⇌ ADP + H+ + D-fructose-1,6-bisphosphate in the cytosol. ATP:D-fructose-6-phosphate 1-phosphotransferase (EC 2.7.1.11), encoded by pfkA [VY93_RS01620].
- D-fructose-1,6-bisphosphate ⇌ Glycerone-phosphate + Glyceraldehyde3-phosphate in the cytosol. D-fructose-1,6-bisphosphate D-glyceraldehyde-3-phosphate-lyase (glycerone-phosphate-forming) (EC 4.1.2.13), encoded by fba [VY93_RS01925].

Pentose and glucuronate interconversions
- L-ribulose-5-phosphate ⇌ D-Xylulose5-phosphate in the cytosol. L-ribulose-5-phosphate 4-epimerase (EC 5.1.3.4), encoded by VY93_RS00180.
- H2O + NADP + 2,5-Dioxopentanoate → NADPH + 2-Oxoglutarate + 2 H+ in the cytosol. 2,5-dioxopentanoate:NADP+ 5-oxidoreductase (EC 1.2.1.26, 1.2.1.3), no gene assigned.

(aminomethyl)phosphonate degradation
- H2O + PPi → 2 Phosphate + H+ in the cytosol. diphosphate phosphohydrolase (EC 3.6.1.1), encoded by VY93_RS00795.

Vitamin B6 metabolism
- H2O + NAD + D-Erythrose4-phosphate → NADH + 2 H+ + 4-Phosphoerythronate in the cytosol. D-erythrose 4-phosphate:NAD+ oxidoreductase (EC 1.2.1.72), encoded by gap [VY93_RS01150] and gap [VY93_RS01470].
- L-Glutamine + Glyceraldehyde3-phosphate + D-Ribulose5-phosphate → 3 H2O + Phosphate + Pyridoxal phosphate + L-Glutamate + H+ in the cytosol. Pyridoxal 5-phosphate synthase, no gene assigned.

Taurine and hypotaurine metabolism
- ATP + Acetate ⇌ ADP + Acetylphosphate in the cytosol. ATP:acetate phosphotransferase (EC 2.7.2.1, 2.7.2.15), encoded by VY93_RS03550.
- Phosphate + Acetyl-CoA ⇌ CoA + Acetylphosphate in the cytosol. acetyl-CoA:phosphate acetyltransferase (EC 2.3.1.8), encoded by VY93_RS03555.

Transport, Vacuolar
- H2O [cytosol] → H2O [extracellular space]. H2Ot5, no gene assigned.

superpathway of phospholipid biosynthesis I (bacteria)
- Glycerol-3-phosphate + strcoa → CoA + 1-octadecanoyl-sn-glycerol 3-phosphate in the cytosol. acyl-CoA:sn-glycerol-3-phosphate 1-O-acyltransferase (EC 2.3.1.15), encoded by plsY [VY93_RS00125] and plsX [VY93_RS03675].

Carbon fixation in photosynthetic organisms
- Sedoheptulose 1,7-bisphosphate ⇌ Glycerone-phosphate + D-Erythrose4-phosphate in the cytosol. Sedoheptulose 1,7-bisphosphate D-glyceraldehyde-3-phosphate-lyase (EC 4.1.2.-, 4.1.2.13), encoded by fba [VY93_RS01925].
- D-fructose-6-phosphate + Glyceraldehyde3-phosphate ⇌ D-Xylulose5-phosphate + D-Erythrose4-phosphate in the cytosol. D-Fructose 6-phosphate:D-glyceraldehyde-3-phosphate glycolaldehyde transferase (EC 2.2.1.1), encoded by VY93_RS01045.

Galactose metabolism
- ATP + D-Tagatose 6-phosphate ⇌ ADP + H+ + D-Tagatose 1,6-biphosphate in the cytosol. ATP:D-tagatose-6-phosphate 1-phosphotransferase (EC 2.7.1.11, 2.7.1.144, 2.7.1.56), encoded by pfkA [VY93_RS01620].

Lipoic acid metabolism
- ATP + Lipoate ⇌ PPi + Lipoyl-AMP in the cytosol. ATP:lipoate adenylyltransferase (EC 2.7.7.63), encoded by VY93_RS00320.

Lysine degradation
- 2-Oxo-6-aminocaproate → H2O + H+ + delta1-Piperideine-2-carboxylate in the cytosol. 6-Amino-2-oxohexanoate cyclation, no gene assigned.

Oxidoreduction of electron transfer metabolites
- NADH [cytosol] + 4.5 H+ [cytosol] + Ubiquinone-8 [cytosol] ⇌ NAD [cytosol] + 3.5 H+ [extracellular space] + Ubiquinol-8 [cytosol]. NADH dehydrogenase (ubiquinone-8 & 3.5 protons) (EC 1.6.5.3), encoded by VY93_RS02845.

Fructose and mannose metabolism
- D-fructose-1-phosphate ⇌ Glycerone-phosphate + D-Glyceraldehyde in the cytosol. D-Fructose 1-phosphate D-glyceraldehyde-3-phosphate-lyase (EC 4.1.2.13), encoded by fba [VY93_RS01925].

Glutathione metabolism
- H2O + Cys-Gly ⇌ Glycine + L-Cysteine in the cytosol. L-cysteinylglycine dipeptidase (EC 3.4.11.1, 3.4.11.2, 3.4.11.23), encoded by map [VY93_RS03185] or (VY93_RS00825 and VY93_RS00820) or VY93_RS00800.
- L-Glutamate + Cys-Gly → H2O + GSH in the cytosol. glutathione gamma-glutamylaminopeptidase (EC 2.3.2.2, 3.4.19.13), no gene assigned.

ATP biosynthesis
- ADP [cytosol] + Phosphate [cytosol] + 4 H+ [extracellular space] ⇌ H2O [cytosol] + ATP [cytosol] + 3 H+ [cytosol]. F(1)-ATPase (EC 3.6.3.14, 7.1.2.2), encoded by VY93_RS02180 and atpH [VY93_RS02200] and atpA [VY93_RS02195] and atpG [VY93_RS02190] and atpD [VY93_RS02185].

Inorganic Ion Transport and Metabolism
- H2O [cytosol] + ATP [cytosol] + fe3 [extracellular space] → ADP [cytosol] + Phosphate [cytosol] + H+ [cytosol] + fe3 [cytosol]. ATP phosphohydrolase (ferric-ion-transporting) (EC 3.6.3.30, 7.2.2.e), no gene assigned.

Butanoate metabolism
- Acetyl-CoA + 4-Hydroxybutanoate ⇌ Acetate + 4-Hydroxybutyryl-CoA in the cytosol. acetyl-CoA: 4-hydroxybutanoate CoA transferase (EC 2.8.3.-), encoded by VY93_RS02920.

Synthesis and degradation of ketone bodies
- HMG-CoA ⇌ Acetyl-CoA + Acetoacetate in the cytosol. (S)-3-hydroxy-3-methylglutaryl-CoA acetoacetate-lyase (acetyl-CoA-forming) (EC 4.1.3.4), encoded by VY93_RS02910.
- Succinate + Acetoacetyl-CoA → Succinyl-CoA + Acetoacetate in the cytosol. succinyl-CoA:acetoacetate CoA-transferase (EC 2.8.3.5), no gene assigned.

Channel-type facilitator
- H+ [extracellular space] + K+ [cytosol] ⇌ H+ [cytosol] + K+ [extracellular space]. potassium transport out via proton antiport (EC 2.A.37.-.-), encoded by VY93_RS02830 or VY93_RS02825.

Nucleotide Metabolism
- AMP + Triphosphate ⇌ ADP + PPi in the cytosol. adenylate kinase (Inorganic triphosphate), encoded by VY93_RS03190.

sedoheptulose bisphosphate bypass
- ATP + Sedoheptulose7-phosphate ⇌ ADP + H+ + Sedoheptulose 1,7-bisphosphate in the cytosol. ATP:Sedoheptulose 7-phosphate 1-phosphotransferase (EC 2.7.1.11), encoded by pfkA [VY93_RS01620].

Glycerolipid metabolism
- H2O + NAD + D-Glyceraldehyde → NADH + 2 H+ + Glycerate in the cytosol. D-Glyceraldehyde:NAD+ oxidoreductase (EC 1.2.1.3), encoded by VY93_RS00425.

L-lysine biosynthesis I
- Pyruvate + L-Aspartate4-semialdehyde → 2 H2O + H+ + Dihydrodipicolinate in the cytosol. L-Aspartate-4-semialdehyde hydro-lyase (adding pyruvate and cyclizing) (EC 4.2.1.52), no gene assigned.

Cell Envelope Biosynthesis
- ACP + hexadecenoate → H2O + Hexadecenoyl-ACP in the cytosol. fatty-acyl-ACP hydrolase (EC 3.1.2.14), no gene assigned.
- ACP + tetradecenoate → H2O + Tetradecenoyl-ACP in the cytosol. fatty-acyl-ACP hydrolase (EC 3.1.2.14), no gene assigned.

Citrate cycle (TCA cycle)
- ATP + Pyruvate + H2CO3 → ADP + Phosphate + Oxaloacetate + H+ in the cytosol. Pyruvate:carbon-dioxide ligase (ADP-forming) (EC 6.4.1.1), no gene assigned.
- L-Malate → H2O + Fumarate in the cytosol. (S)-malate hydro-lyase (fumarate-forming) (EC 4.2.1.2), no gene assigned.

Cell wall biosynthesis
- Phosphate + 2 H+ + UMP + N-Acetyl-D-glucosamine → 2 H2O + UDP-N-acetylglucosamine in the cytosol. Tag O reaction for initiation of teichoic acid, no gene assigned.

superpathway of chorismate metabolism
- H2O + GTP → Formate + H+ + 7,8-Dihydroneopterin 3'-triphosphate in the cytosol. GTP 7,8-8,9-dihydrolase (EC 3.5.4.16), no gene assigned.
- 1-4-Dihydroxy-2-naphthoate + Farnesylfarnesylgeraniol → CO2 + PPi + 2-Demethylmenaquinol 8 in the cytosol. 1,4-dihydroxy-2-naphthoate octaprenyltransferase (EC 2.5.1.74), no gene assigned.

superpathway of (Kdo)2-lipid A biosynthesis
- D-Ribulose5-phosphate → D-Arabinose5-phosphate in the cytosol. D-arabinose-5-phosphate aldose-ketose-isomerase (EC 5.3.1.13), no gene assigned.

L-malate degradation I
- CO2 + L-Lactate → H+ + L-Malate in the cytosol. malolactic enzyme (EC 4.1.1.101), no gene assigned.

Sulfur metabolism
- Sulfate + 3 H+ + 2 Cytochrome c2+ → H2O + Sulfite + 2 Cytochrome c3+ in the cytosol. Sulfite:ferricytochrome-c oxidoreductase (EC 1.8.2.1), no gene assigned.
- NH3 + H+ + 2-Oxobutyrate + H2S → H2O + Homocysteine in the cytosol. L-homocysteine hydrogen-sulfide-lyase (deaminating; 2-oxobutanoate-forming) (EC 4.4.1.2), no gene assigned.

Fatty acid activation
- PPi + AMP + Octadecenoyl-CoA → ATP + CoA + octadecenoate in the cytosol. fatty-acid--CoA ligase (octadecenoate), no gene assigned.

L-leucine degradation I
- NADH + CO2 + Isovaleryl-CoA → NAD + CoA + 4MOP in the cytosol. 4-methyl-2-oxopentanoate:NAD+ oxidoreductase (CoA-mehtylpropanoylating) (EC 1.2.1.25), no gene assigned.

Transport, Outer Membrane
- Cu2+ [extracellular space] + H+ [cytosol] → Cu2+ [cytosol] + H+ [extracellular space]. copper transport out via proton antiport, no gene assigned.

Aminobenzoate degradation
- NADP + CO2 + NH3 + Catechol → NADPH + O2 + 3 H+ + Anthranilate in the cytosol. Anthranilate,NADPH:oxygen oxidoreductase (1,2-hydroxylating, deaminating, decarboxylating) (EC 1.14.12.1), no gene assigned.

Nitrogen metabolism
- H2O + NAD + Nitrous oxide → NADH + H+ + 2 NO in the cytosol. nitrous-oxide:NAD+ oxidoreductase (EC 1.7.1.14), no gene assigned.
- 16 ADP + 16 Phosphate + 2 NH3 + 6 H+ + 8 Oxidizedferredoxin + H2 → 16 H2O + 16 ATP + N2 + 8 Reducedferredoxin in the cytosol. reduced ferredoxin:dinitrogen oxidoreductase (ATP-hydrolysing) (EC 1.18.6.1), no gene assigned.

trehalose biosynthesis I
- UDP + Trehalose 6-phosphate → UDP-glucose + D-glucose-6-phosphate in the cytosol. UDPglucose:D-glucose-6-phosphate 1-alpha-D-glucosyltransferase (EC 2.4.1.15), no gene assigned.

Valine, leucine, and isoleucine metabolism
- NADH + H+ + Dimethylacryloyl-CoA → NAD + Isovaleryl-CoA in the cytosol. acyl-CoA dehydrogenase (isovaleryl-CoA) (EC 1.3.99.10), no gene assigned.
- NAD + 2-Isopropylmalate → NADH + CO2 + 4MOP in the cytosol. 3-isopropylmalate dehydrogenase, no gene assigned.

Cofactor Metabolism
- 4-Oxobutanoate + Isochorismate → Pyruvate + SHCHC in the cytosol. 2-succinyl-6-hydroxy-2,4-cyclohexadiene-1-carboxylate synthase, no gene assigned.

Central Metabolism
- CO2 + H+ + Succinyl-CoA + Reducedferredoxin → CoA + 2-Oxoglutarate + Oxidizedferredoxin in the cytosol. 2-oxoglutarate synthase (rev) (EC 1.2.7.3), no gene assigned.

superpathway of branched chain amino acid biosynthesis
- NADPH + H+ + 2-Aceto-2-hydroxybutanoate → NADP + 2,3-Dihydroxy-3-methylvalerate in the cytosol. ketol-acid reductoisomerase (2-Acetolactate) (EC 1.1.1.86), no gene assigned.

Alanine and Aspartate Metabolism
- NH3 + Pyruvate + FADH2 → H2O + FAD + H+ + D-Alanine in the cytosol. D-Amino acid dehydrogenase (EC 1.4.99.1), no gene assigned.

Ascorbate and aldarate metabolism
- Pyruvate + Glycolaldehyde → 2-Dehydro-3-deoxy-L-pentonate in the cytosol. 2-dehydro-3-deoxy-L-pentonate glycolaldehyde-lyase (pyruvate-forming) (EC 4.1.2.18, 4.1.2.28), no gene assigned.
- 2-Dehydro-3-deoxy-L-pentonate → H2O + 2,5-Dioxopentanoate in the cytosol. 2-Dehydro-3-deoxy-L-arabinonate hydro-lyase (EC 4.2.1.141, 4.2.1.43), no gene assigned.

superpathway of purines degradation in plants
- NH3 + Xanthosine → H2O + H+ + Guanosine in the cytosol. Guanosine aminohydrolase (EC 3.5.4.15), no gene assigned.

Fatty acid synthesis
- 8 H2O + 16 NADP + 7 CO2 + 7 ACP + Octadecanoyl-ACP → 16 NADPH + 15 H+ + Acetoacetyl-ACP + 7 Malonyl-acyl-carrierprotein- in the cytosol. Fatty acid biosynthesis (n-C18:0), no gene assigned.

L-proline biosynthesis II (from arginine)
- CO2 + NH3 + Ornithine → H2O + 2 H+ + Citrulline in the cytosol. L-Citrulline N5-carbamoyldihydrolase (EC 3.5.1.20), no gene assigned.

Alternate Carbon Metabolism
- CO2 + 2 NH3 + Ureidoglycolate → 2 H2O + 2 H+ + Allantoate in the cytosol. allantoate amidohydrolase (EC 3.5.3.9), no gene assigned.

Phenylpropanoid biosynthesis
- H2O + NADP + 4-Coumaroyl-CoA → NADPH + O2 + H+ + Cinnamoyl-CoA in the cytosol. trans-cinnamate,NADPH:oxygen oxidoreductase (4-hydroxylating) (EC 1.14.13.11), no gene assigned.
- PPi + AMP + H+ + Cinnamoyl-CoA → ATP + CoA + (E)-Cinnamate in the cytosol. trans-Cinnamate:CoA ligase (AMP-forming) (EC 6.2.1.-, 6.2.1.12), no gene assigned.

D-Alanine metabolism
- ATP + 2 D-Alanine → ADP + Phosphate + H+ + Ala-Ala in the cytosol. D-AlanineD-Alanine ligase (ADP-forming) (EC 6.3.2.4), no gene assigned.

Fatty Acid Metabolism
- 2 H2O + NADP + Octadecenoyl-CoA → NADPH + O2 + 2 H+ + strcoa in the cytosol. stearoyl-CoA desaturase (n-C18:0CoA -> n-C18:1CoA), no gene assigned.
- 7 NADH + PPi + AMP + 8 Acetyl-CoA + 2 H+ + 6 FADH2 → 7 H2O + ATP + 7 NAD + 8 CoA + 6 FAD + hexadecenoate in the cytosol. Fatty acid oxidation (n-C16:1), no gene assigned.

Transport, extracellular
- 2 Phosphate [extracellular space] + D-mannose-6-phosphate [cytosol] → 2 Phosphate [cytosol] + D-mannose-6-phosphate [extracellular space]. Mannose-6-phosphate transport via phosphate antiport, no gene assigned.
- Ca2+ [extracellular space] + H+ [cytosol] → Ca2+ [cytosol] + H+ [extracellular space]. calcium transport in/out via proton antiporter (EC 2.A.19.-.-), no gene assigned.

aerobic respiration I (cytochrome c)
- Fumarate + Ubiquinol-8 → Succinate + Ubiquinone-8 in the cytosol. fumarate reductase complex (i.e. FRD, involved in anaerobic respiration, repressed in aerobic respiration) (EC 1.3.5.1, 1.3.99.1), no gene assigned.

Xylene degradation
- NAD + CoA + Propanal → NADH + H+ + Propionyl-CoA in the cytosol. propanal:NAD+ oxidoreductase (CoA-acylating) (EC 1.2.1.-, 1.2.1.87), no gene assigned.

Teichoic acid biosynthesis
- Isopentenyldiphosphate + all-trans-Hexaprenyl diphosphate → PPi + H+ + all-trans-Heptaprenyl diphosphate in the cytosol. trans-hexaprenyltranstransferase (EC 2.5.1.-, 2.5.1.30), no gene assigned.

Lipid A-core biosynthesis (E. coli K-12)
- 3 H+ + kdo2-lipid a + ADP-L-glycero-D-manno-heptose → ADP + heptosyl-kdo2-lipidA in the cytosol. heptosyltransferase I (LPS core synthesis) (EC 2.4.-.-), no gene assigned.
- ADP-L-glycero-D-manno-heptose + heptosyl-kdo2-lipidA → ADP + heptosyl-heptosyl-kdo2-lipidA in the cytosol. heptosyltransferase II (LPS core synthesis) (EC 2.-.-.-), no gene assigned.

Nucleotides and nucleic acids
- CO2 + H2O2 + H+ + Allantoin → 2 H2O + O2 + Urate in the cytosol. uricase (EC 1.7.3.3), no gene assigned.

Threonine and Lysine Metabolism
- NADPH + NH3 + 2 H+ + tetrahydrodipicolinate → NADP + meso-2,6-Diaminopimelate in the cytosol. diaminopimelate dehydrogenase, no gene assigned.

hydrogen oxidation III (anaerobic, NADP)
- NADPH + H+ → NADP + H2 in the cytosol. hydrogen:NADP+ oxidoreductase (EC 1.12.1.3), no gene assigned.

Tyrosine metabolism
- NH3 + 4-Coumarate → L-Tyrosine in the cytosol. L-tyrosine ammonia-lyase (trans-p-hydroxycinnamate-forming) (EC 4.3.1.23, 4.3.1.25), no gene assigned.

UTP and CTP dephosphorylation II
- 2 Phosphate + 3 H+ + UMP → 2 H2O + UTP in the cytosol. ATP diphosphohydrolase (phosphate-forming) (EC 3.6.1.5), no gene assigned.